Biopterin metabolism in Homo sapiens
Subsystem of blankName (saracardoso/Metabolic_Models), a genome-scale metabolic model of Homo sapiens. It holds 27 reactions and 12 genes.

- GTP + H2O → 6-[(1S,2R)-1,2-dihydroxy-3-triphosphooxypropyl]-7,8-dihydropterin + formate + H+ in the cytosol. MAR04160 (EC 3.5.4.16), encoded by GCH1. PMID 10727395. KEGG R00424; MetaNetX MNXR100453.
- 6-[(1S,2R)-1,2-dihydroxy-3-triphosphooxypropyl]-7,8-dihydropterin → 6-pyruvoyltetrahydropterin + triphosphate in the cytosol. MAR04163 (EC 4.2.3.12), encoded by PTS. PMID 7493990. KEGG R04286; MetaNetX MNXR103331.
- 6-pyruvoyltetrahydropterin + 2 H+ + 2 NADPH ⇌ 2 NADP+ + tetrahydrobiopterin in the cytosol. MAR04165 (EC 1.1.1.153), encoded by SPR. KEGG R08208.
- dihydrobiopterin + H+ + NADPH ⇌ NADP+ + tetrahydrobiopterin in the cytosol. MAR04523 (EC 1.5.1.34), encoded by QDPR. PMID 7317032. KEGG R01794; MetaNetX MNXR105334, MNXR107173.
- O2 + tetrahydrobiopterin + tryptophan → 5-hydroxy-L-tryptophan + dihydrobiopterin + H2O in the cytosol. L-Tryptophan, Tetrahydrobiopterin:Oxygen Oxidoreductase (5-Hydroxylating) (EC 1.14.16.4), encoded by TPH1 or TPH2. Closed in the default model.
- 5-methyl-THF + dihydrobiopterin → 5,10-methylene-THF + H+ + tetrahydrobiopterin in the cytosol. MAR08740, no gene assigned. MetaNetX MNXR97459. Closed in the default model.
- 6-pyruvoyltetrahydropterin + H+ + NADPH → 6-lactoyl-5,6,7,8-tetrahydropterin + NADP+ in the cytosol. MAR04166 (EC 1.1.1.153, 1.1.1.220), encoded by SPR. PMID 1883349, 2511841. KEGG R04285; MetaNetX MNXR105367. Closed in the default model.
- 6-lactoyl-5,6,7,8-tetrahydropterin + H+ + NADPH → NADP+ + tetrahydrobiopterin in the cytosol. MAR04167 (EC 1.1.1.153), encoded by SPR. PMID 1883349. KEGG R01813; MetaNetX MNXR105336. Closed in the default model.
- 6-[(1S,2R)-1,2-dihydroxy-3-triphosphooxypropyl]-7,8-dihydropterin + 3 H2O → dihydroneopterin + 2 H+ + 3 Pi in the cytosol. MAR04816 (EC 3.1.3.1), encoded by ALPL or ALPP or ALPG or ALPI. PMID 1730777. KEGG R04620; MetaNetX MNXR95665. Closed in the default model.
- 2,5-diamino-6-(5-triphosphoryl-3,4-trihydroxy-2-oxopentyl)-amino-4-oxopyrimidine ⇌ 6-[(1S,2R)-1,2-dihydroxy-3-triphosphooxypropyl]-7,8-dihydropterin + H2O in the cytosol. MAR04817 (EC 3.5.4.16), encoded by GCH1. PMID 10727395. KEGG R04639; MetaNetX MNXR105370.
- 2,5-diaminopyrimidine nucleoside triphosphate + formate + H+ ⇌ formamidopyrimidine nucleoside triphosphate + H2O in the cytosol. MAR04833 (EC 3.5.4.16), encoded by GCH1. PMID 10727395. KEGG R05046; MetaNetX MNXR105382.
- GTP + H2O → 6-[(1S,2R)-1,2-dihydroxy-3-triphosphooxypropyl]-7,8-dihydropterin + formate + H+ in the nucleus. MAR04162 (EC 3.5.4.16), encoded by GCH1. PMID 10727395. KEGG R00424; MetaNetX MNXR100453.
- 2,5-diamino-6-(5-triphosphoryl-3,4-trihydroxy-2-oxopentyl)-amino-4-oxopyrimidine ⇌ 6-[(1S,2R)-1,2-dihydroxy-3-triphosphooxypropyl]-7,8-dihydropterin + H2O in the nucleus. MAR04818 (EC 3.5.4.16), encoded by GCH1. PMID 10727395. KEGG R04639; MetaNetX MNXR105370.
- 6-[(1S,2R)-1,2-dihydroxy-3-triphosphooxypropyl]-7,8-dihydropterin → 6-pyruvoyltetrahydropterin + triphosphate in the nucleus. MAR08738 (EC 4.2.3.12), encoded by PTS. KEGG R04286; MetaNetX MNXR103331.
- 6-pyruvoyltetrahydropterin + 2 H+ + 2 NADPH → 2 NADP+ + tetrahydrobiopterin in the nucleus. MAR08739 (EC 1.1.1.153), encoded by SPR. KEGG R08208; MetaNetX MNXR104500.
- 2,5-diaminopyrimidine nucleoside triphosphate + formate + H+ ⇌ formamidopyrimidine nucleoside triphosphate + H2O in the nucleus. MAR04834 (EC 3.5.4.16), encoded by GCH1. PMID 10727395. KEGG R05046; MetaNetX MNXR105382.
- GTP + H2O → formamidopyrimidine nucleoside triphosphate in the cytosol. MAR04169 (EC 3.5.4.16), encoded by GCH1. PMID 10727395. KEGG R00428; MetaNetX MNXR105308.
- GTP + H2O → formamidopyrimidine nucleoside triphosphate in the nucleus. MAR04170 (EC 3.5.4.16), encoded by GCH1. PMID 10727395. KEGG R00428; MetaNetX MNXR105308.
- 4alpha-hydroxytetrahydrobiopterin ⇌ H2O + O2-4a-cyclic-tetrahydrobiopterin in the cytosol. MAR04539 (EC 4.2.1.96), encoded by PCBD2 or PCBD1. PMID 10727395, 8921004, 10727395, 10727395, 10727395. MetaNetX MNXR103536.
- O2-4a-cyclic-tetrahydrobiopterin ⇌ quinonoid dihydrobiopterin in the cytosol. MAR04541 (EC 4.2.1.96), encoded by PCBD2 or PCBD1. MetaNetX MNXR103715.
- 4alpha-hydroxytetrahydrobiopterin ⇌ H2O + quinonoid dihydrobiopterin in the cytosol. MAR04543 (EC 4.2.1.96), encoded by PCBD2 or PCBD1. PMID 1988938, 1355046, 10727395. KEGG R04734; MetaNetX MNXR103474.
- 4alpha-hydroxytetrahydrobiopterin ⇌ H2O + O2-4a-cyclic-tetrahydrobiopterin in the nucleus. MAR04540 (EC 4.2.1.96), encoded by PCBD2 or PCBD1. PMID 10727395, 8921004, 10727395, 10727395, 10727395. MetaNetX MNXR103536.
- O2-4a-cyclic-tetrahydrobiopterin ⇌ quinonoid dihydrobiopterin in the nucleus. MAR04542 (EC 4.2.1.96), encoded by PCBD2 or PCBD1. PMID 8921004. MetaNetX MNXR103715.
- 4alpha-hydroxytetrahydrobiopterin ⇌ H2O + quinonoid dihydrobiopterin in the nucleus. MAR04544 (EC 4.2.1.96), encoded by PCBD2 or PCBD1. PMID 1988938, 1355046, 10727395. KEGG R04734; MetaNetX MNXR103474.
- 2,5-diamino-6-(5-triphosphoryl-3,4-trihydroxy-2-oxopentyl)-amino-4-oxopyrimidine ⇌ 2,5-diaminopyrimidine nucleoside triphosphate in the cytosol. MAR04835 (EC 3.5.4.16), encoded by GCH1. PMID 10727395. KEGG R05048; MetaNetX MNXR105383.
- 2,5-diamino-6-(5-triphosphoryl-3,4-trihydroxy-2-oxopentyl)-amino-4-oxopyrimidine ⇌ 2,5-diaminopyrimidine nucleoside triphosphate in the nucleus. MAR04836 (EC 3.5.4.16), encoded by GCH1. PMID 10727395. KEGG R05048; MetaNetX MNXR105383.
- 4alpha-hydroxytetrahydrobiopterin → dihydrobiopterin + H2O in the cytosol. MAR08538 (EC 4.2.1.96), encoded by PCBD2 or PCBD1. KEGG R04734; MetaNetX MNXR104802.